E. coli iJR904 (bioasp/meneco-pp): Exchange/demand reaction
Organism: an organism or community that the file does not name
137 reactions.
The model file names no subsystems; reactions are grouped by the subsystem or pathway that their identifiers have in BiGG, VMH, KEGG or MetaCyc, so a group may be only a fragment of its pathway.

Boundary reactions, cytosol, leaves the system: 5'-deoxyribose.

Boundary reactions, extraorganism, both ways: (S)-Propane-1,2-diol; Meso-2,6-Diaminoheptanedioate; 2-Dehydro-3-deoxy-D-gluconate; 4-Aminobutanoate; 4-Hydroxyphenylacetaldehyde; Acetate; N-Acetyl-D-galactosamine; N-Acetyl-D-glucosamine; N-Acetyl-D-mannosamine; Adenine; 2-Oxoglutarate; ala-D; D-Alanyl-D-alanine; arab-L; arg-L; Arsenite; Butanesulfonate; Calcium; Cobinamide; Cob(I)alamin; Cadmium; Cys Gly C5H10N2O3S; Choline C5H14NO; Citrate; Chloride; CO2; L-Carnitine; Cytosine; Copper; Cyanate; cys-L; dad-2; Deoxycytidine; Dodecanoate (n-C12:0); Deoxyguanosine; Deoxyinosine; Dimethyl sulfide; Dimethyl sulfoxide; DTMP C10H13N2O8P; Ethanolamine; Ethanol; Iron (Fe3+); Ferrichrome; Formate; fuc-L; Fumarate; D-Glucose 6-phosphate; D-Galactose; galctn-D; Galactitol; D-Glucosamine; Gamma-butyrobetaine; D-Gluconate; gln-L; glu-L; Glycine; Glycine betaine; Glycerol 3-phosphate; Glycerol; Guanosine; Oxidized glutathione; Reduced glutathione; GTP C10H12N5O14P3; Guanine; Hydrogen; Hydrogen peroxide; H+; Hexadecanoate (n-C16:0); Mercury charged 2 Hg; hom-L; Hypoxanthine; ile-L; Myo-Inositol; Inosine; Isethionic acid; Potassium; Lactose C12H22O11; leu-L; mal-D; mal-L; Maltose C12H22O11; Maltohexaose; Maltotriose C18H32O16; D-Mannose 6-phosphate; D-Mannose; Melibiose C12H22O11; met-D; met-L; metsox-R-L; metsox-S-L; Magnesium; Molybdate; Methanesulfonate; Nitrous oxide; Nicotinate; Ammonium; Nickel; NMN C11H14N2O8P; Nitrate; Nitric oxide; Octadecanoate (n-C18:0); Octadecenoate (n-C18:1); Ornithine; Orotate C5H3N2O4; Phenethylamine; phe-L; Protoheme C34H30FeN4O4; (R)-Pantothenate; Phenylpropanoate; Phosphonate; pro-L; Pyruvate; rib-D; sbt-D; ser-D; ser-L; Sulfite; Sulfate; Spermidine; Succinate; Sucrose C12H22O11; Sulfoacetate; Taurine C2H7NO3S; Thiamin; Thymine C5H6N2O2; Trimethylamine; Trimethylamine N-oxide; Trehalose; trp-L; Thiosulfate; Tetradecanoate (n-C14:0); tyr-L; Uracil; Uridine; xyl-D; Zinc.